# Terpenoid backbone biosynthesis - Porphyrobacter sp. CACIAM 03H1
KEGG pathway porc00900
Organism: Porphyrobacter sp. CACIAM 03H1 (Prokaryotes > Bacteria > Alphaproteobacteria > Porphyrobacter)
Genes are placed on KEGG's reference pathway by orthology. The organism may not use every step.
Only part of this genome's gene assignments is listed here.
Class: Metabolism > Metabolism of terpenoids and polyketides

## C10-C20 isoprenoid biosynthesis, bacteria (module M00364, partly present)
1. Dimethylallyl diphosphate + Isopentenyl diphosphate => Geranyl diphosphate. Dimethylallyl diphosphate + Isopentenyl diphosphate <=> Diphosphate + Geranyl diphosphate (R01658, EC 2.5.1.1). Catalysed by farnesyl diphosphate synthase: CBR61_10060.
2. Geranyl diphosphate + Isopentenyl diphosphate => trans,trans-Farnesyl diphosphate. Geranyl diphosphate + Isopentenyl diphosphate <=> Diphosphate + trans,trans-Farnesyl diphosphate (R02003, EC 2.5.1.10). Catalysed by farnesyl diphosphate synthase: CBR61_10060.
3. trans,trans-Farnesyl diphosphate + Isopentenyl diphosphate => Geranylgeranyl diphosphate. Reaction R02061.

## Further reactions
* Acetyl-CoA <=> Acetoacetyl-CoA. 2 Acetyl-CoA <=> CoA + Acetoacetyl-CoA (R00238, EC 2.3.1.9). Catalysed by acetyl-CoA C-acetyltransferase: CBR61_11125.
* trans,trans-Farnesyl diphosphate => di-trans,poly-cis-Undecaprenyl diphosphate. trans,trans-Farnesyl diphosphate + 8 Isopentenyl diphosphate <=> di-trans,poly-cis-Undecaprenyl diphosphate + 8 Diphosphate (R06447, EC 2.5.1.31). Catalysed by undecaprenyl diphosphate synthase: uppS (CBR61_08225).
